Purine metabolism - Paenibacillus mucilaginosus 3016
KEGG pathway pmq00230
Organism: Paenibacillus mucilaginosus 3016 (Prokaryotes > Bacteria > Bacilli > Paenibacillus)
Derived from the reference map by orthology, which does not show that the pathway is active here.
Class: Metabolism > Nucleotide metabolism

Adenine ribonucleotide biosynthesis, IMP => ADP,ATP (module M00049, complete in this genome)
Step 1: IMP => N6-(1,2-Dicarboxyethyl)-AMP. GTP + IMP + L-Aspartate <=> GDP + Orthophosphate + N6-(1,2-Dicarboxyethyl)-AMP (R01135, EC 6.3.4.4). Catalysed by adenylosuccinate synthase: PM3016_3243, PM3016_7461.
Step 2: N6-(1,2-Dicarboxyethyl)-AMP => AMP. N6-(1,2-Dicarboxyethyl)-AMP <=> Fumarate + AMP (R01083, EC 4.3.2.2). Catalysed by adenylosuccinate lyase: PM3016_6887.
Step 3: AMP <=> ADP. ATP + AMP <=> 2 ADP (R00127, EC 2.7.4.3). Catalysed by adenylate kinase: PM3016_7048.
Step 4: ADP <=> ATP. ATP + NDP <=> ADP + Nucleoside triphosphate (R00331, EC 2.7.4.6). Catalysed by nucleoside-diphosphate kinase: PM3016_2820, PM3016_3027.

Deoxyribonucleotide biosynthesis, ADP/GDP/CDP/UDP => dATP/dGTP/dCTP/dUTP (module M00053, complete in this genome)
Step 1: ADP => dADP. dADP + Thioredoxin disulfide + H2O <=> Thioredoxin + ADP (R02017, EC 1.17.4.1). Catalysed by ribonucleoside-diphosphate reductase alpha chain: PM3016_1991, PM3016_6461; ribonucleoside-diphosphate reductase beta chain: PM3016_6464.
Step 2: dADP <=> dATP. ATP + dADP <=> ADP + dATP (R01137, EC 2.7.4.6). Catalysed by nucleoside-diphosphate kinase: PM3016_2820, PM3016_3027.
Step 3: New starting compound: GDP => dGDP. dGDP + Thioredoxin disulfide + H2O <=> GDP + Thioredoxin (R02019, EC 1.17.4.1). Catalysed by ribonucleoside-diphosphate reductase alpha chain: PM3016_1991, PM3016_6461; ribonucleoside-diphosphate reductase beta chain: PM3016_6464.
Step 4: dGDP <=> dGTP. ATP + dGDP <=> ADP + dGTP (R01857, EC 2.7.4.6). Catalysed by nucleoside-diphosphate kinase: PM3016_2820, PM3016_3027.
Step 5: New starting compound: CDP => dCDP. dCDP + Thioredoxin disulfide + H2O <=> Thioredoxin + CDP (R02024, EC 1.17.4.1). Catalysed by ribonucleoside-diphosphate reductase alpha chain: PM3016_1991, PM3016_6461; ribonucleoside-diphosphate reductase beta chain: PM3016_6464.
Step 6: dCDP => dCTP. ATP + dCDP <=> ADP + dCTP (R02326, EC 2.7.4.6). Catalysed by nucleoside-diphosphate kinase: PM3016_2820, PM3016_3027.
Step 7: New starting compound: UDP => dUDP. dUDP + Thioredoxin disulfide + H2O <=> Thioredoxin + UDP (R02018, EC 1.17.4.1). Catalysed by ribonucleoside-diphosphate reductase alpha chain: PM3016_1991, PM3016_6461; ribonucleoside-diphosphate reductase beta chain: PM3016_6464.
Step 8: dUDP => dUTP. ATP + dUDP <=> ADP + dUTP (R02331, EC 2.7.4.6). Catalysed by nucleoside-diphosphate kinase: PM3016_2820, PM3016_3027.

De novo purine biosynthesis, PRPP + glutamine => IMP (module M00048, partly present)
Step 1: 5-Phospho-alpha-D-ribose 1-diphosphate + L-Glutamine => 5-Phosphoribosylamine. 5-Phosphoribosylamine + Diphosphate + L-Glutamate <=> L-Glutamine + 5-Phospho-alpha-D-ribose 1-diphosphate + H2O (R01072, EC 2.4.2.14). Catalysed by amidophosphoribosyltransferase: PM3016_6882.
Step 2: 5-Phosphoribosylamine => 5'-Phosphoribosylglycinamide. ATP + 5-Phosphoribosylamine + Glycine <=> ADP + Orthophosphate + 5'-Phosphoribosylglycinamide (R04144, EC 6.3.4.13). Catalysed by phosphoribosylamine---glycine ligase: PM3016_6877.
Step 3: 5'-Phosphoribosylglycinamide => 5'-Phosphoribosyl-N-formylglycinamide. 10-Formyltetrahydrofolate + 5'-Phosphoribosylglycinamide <=> Tetrahydrofolate + 5'-Phosphoribosyl-N-formylglycinamide (R04325, EC 2.1.2.2). Catalysed by phosphoribosylglycinamide formyltransferase 1: PM3016_6880. Alternatively: Formate + ATP + 5'-Phosphoribosylglycinamide <=> ADP + Orthophosphate + 5'-Phosphoribosyl-N-formylglycinamide (R06974, EC 6.3.1.21). Catalysed by phosphoribosylglycinamide formyltransferase 2: PM3016_3215.
Step 4: 5'-Phosphoribosyl-N-formylglycinamide => 2-(Formamido)-N1-(5'-phosphoribosyl)acetamidine. ATP + 5'-Phosphoribosyl-N-formylglycinamide + L-Glutamine + H2O <=> ADP + Orthophosphate + 2-(Formamido)-N1-(5'-phosphoribosyl)acetamidine + L-Glutamate (R04463, EC 6.3.5.3). Catalysed by phosphoribosylformylglycinamidine synthase subunit PurS: PM3016_6885; phosphoribosylformylglycinamidine synthase subunit PurQ / glutaminase: PM3016_6884; phosphoribosylformylglycinamidine synthase subunit PurL: PM3016_6883.
Step 5: 2-(Formamido)-N1-(5'-phosphoribosyl)acetamidine => Aminoimidazole ribotide. ATP + 2-(Formamido)-N1-(5'-phosphoribosyl)acetamidine <=> ADP + Orthophosphate + Aminoimidazole ribotide (R04208, EC 6.3.3.1). Catalysed by phosphoribosylformylglycinamidine cyclo-ligase: PM3016_6881.
Step 6: Aminoimidazole ribotide => 5-Carboxyamino-1-(5-phospho-D-ribosyl)imidazole. Reaction R07404. No gene is listed for this step.
Step 7: 5-Carboxyamino-1-(5-phospho-D-ribosyl)imidazole <=> 1-(5-Phospho-D-ribosyl)-5-amino-4-imidazolecarboxylate (R07405, EC 5.4.99.18). Catalysed by 5-(carboxyamino)imidazole ribonucleotide mutase: PM3016_6890.
Step 8: 1-(5-Phospho-D-ribosyl)-5-amino-4-imidazolecarboxylate <=> 1-(5'-Phosphoribosyl)-5-amino-4-(N-succinocarboxamide)-imidazole. Reaction R04591. No gene is listed for this step.
Step 9: 1-(5'-Phosphoribosyl)-5-amino-4-(N-succinocarboxamide)-imidazole <=> 1-(5'-Phosphoribosyl)-5-amino-4-imidazolecarboxamide. 1-(5'-Phosphoribosyl)-5-amino-4-(N-succinocarboxamide)-imidazole <=> Fumarate + 1-(5'-Phosphoribosyl)-5-amino-4-imidazolecarboxamide (R04559, EC 4.3.2.2). Catalysed by adenylosuccinate lyase: PM3016_6887.
Step 10: 1-(5'-Phosphoribosyl)-5-amino-4-imidazolecarboxamide => 1-(5'-Phosphoribosyl)-5-formamido-4-imidazolecarboxamide. 10-Formyltetrahydrofolate + 1-(5'-Phosphoribosyl)-5-amino-4-imidazolecarboxamide <=> Tetrahydrofolate + 1-(5'-Phosphoribosyl)-5-formamido-4-imidazolecarboxamide (R04560, EC 2.1.2.3). Catalysed by phosphoribosylaminoimidazolecarboxamide formyltransferase / IMP cyclohydrolase: PM3016_6879.
Step 11: 1-(5'-Phosphoribosyl)-5-formamido-4-imidazolecarboxamide <=> IMP. IMP + H2O <=> 1-(5'-Phosphoribosyl)-5-formamido-4-imidazolecarboxamide (R01127, EC 3.5.4.10). Catalysed by phosphoribosylaminoimidazolecarboxamide formyltransferase / IMP cyclohydrolase: PM3016_6879; IMP cyclohydrolase: PM3016_6878.

Adenine ribonucleotide degradation, AMP => Urate (module M00958, partly present)
Step 1: AMP => IMP. Reaction R00181. No gene is listed for this step.
Step 2: IMP => Inosine. IMP + H2O <=> Inosine + Orthophosphate (R01126, EC 3.1.3.5). Catalysed by 2',3'-cyclic-nucleotide 2'-phosphodiesterase / 3'-nucleotidase / 5'-nucleotidase: PM3016_5940; 5'-nucleotidase / UDP-sugar diphosphatase: PM3016_6937.
Step 3: From the substrate of step 1: AMP => Adenosine. AMP + H2O <=> Adenosine + Orthophosphate (R00183, EC 3.1.3.5). Catalysed by 2',3'-cyclic-nucleotide 2'-phosphodiesterase / 3'-nucleotidase / 5'-nucleotidase: PM3016_5940; 5'-nucleotidase / UDP-sugar diphosphatase: PM3016_6937.
Step 4: Adenosine => Inosine. Adenosine + H2O <=> Inosine + Ammonia (R01560, EC 3.5.4.4). Catalysed by purine-nucleoside/S-methyl-5'-thioadenosine phosphorylase / adenosine deaminase: PM3016_5497.
Step 5: Inosine <=> Hypoxanthine. Inosine + Orthophosphate <=> Hypoxanthine + alpha-D-Ribose 1-phosphate (R01863, EC 2.4.2.1). Catalysed by purine-nucleoside phosphorylase: PM3016_2950, PM3016_2951; purine-nucleoside/S-methyl-5'-thioadenosine phosphorylase / adenosine deaminase: PM3016_5497; purine/pyrimidine-nucleoside phosphorylase: PM3016_580.
Step 6: Hypoxanthine => Xanthine. Hypoxanthine + NAD+ + H2O <=> Xanthine + NADH + H+ (R01768, EC 1.17.1.4). Catalysed by xanthine dehydrogenase FAD-binding subunit: PM3016_3445.
Step 7: Xanthine => Urate. Xanthine + NAD+ + H2O <=> Urate + NADH + H+ (R02103, EC 1.17.1.4). Catalysed by xanthine dehydrogenase FAD-binding subunit: PM3016_3445.

Purine degradation, xanthine => urea (module M00546, partly present)
Step 1: Xanthine => Urate. Reaction R02103 (PM3016_3445), as in step 7 of module M00958.
Step 2: Urate => 5-Hydroxyisourate. Urate + Oxygen + H2O <=> 5-Hydroxyisourate + Hydrogen peroxide (R02106, EC 1.7.3.3). Catalysed by urate oxidase / 2-oxo-4-hydroxy-4-carboxy-5-ureidoimidazoline decarboxylase: PM3016_3460.
Step 3: 5-Hydroxyisourate => 5-Hydroxy-2-oxo-4-ureido-2,5-dihydro-1H-imidazole-5-carboxylate. 5-Hydroxyisourate + H2O <=> 5-Hydroxy-2-oxo-4-ureido-2,5-dihydro-1H-imidazole-5-carboxylate (R06601, EC 3.5.2.17). Catalysed by 5-hydroxyisourate hydrolase: PM3016_3461.
Step 4: 5-Hydroxy-2-oxo-4-ureido-2,5-dihydro-1H-imidazole-5-carboxylate => (S)-Allantoin. 5-Hydroxy-2-oxo-4-ureido-2,5-dihydro-1H-imidazole-5-carboxylate <=> (S)-Allantoin + CO2 (R06604, EC 4.1.1.97). Catalysed by 2-oxo-4-hydroxy-4-carboxy-5-ureidoimidazoline decarboxylase: PM3016_3459; urate oxidase / 2-oxo-4-hydroxy-4-carboxy-5-ureidoimidazoline decarboxylase: PM3016_3460.
Step 5: (S)-Allantoin <=> Allantoate. (S)-Allantoin + H2O <=> Allantoate (R02425, EC 3.5.2.5). Catalysed by allantoinase: PM3016_3462.
Step 6: Allantoate <=> Urea. Reaction R02422. No gene is listed for this step.

Guanine ribonucleotide biosynthesis, IMP => GDP,GTP (module M00050, partly present)
Step 1: IMP => Xanthosine 5'-phosphate. Reaction R01130. No gene is listed for this step.
Step 2: Xanthosine 5'-phosphate => GMP. ATP + Xanthosine 5'-phosphate + Ammonia <=> AMP + Diphosphate + GMP (R01230, EC 6.3.5.2). Catalysed by GMP synthase (glutamine-hydrolysing): PM3016_526. Alternatively: ATP + Xanthosine 5'-phosphate + L-Glutamine + H2O <=> AMP + Diphosphate + GMP + L-Glutamate (R01231, EC 6.3.5.2). Catalysed by GMP synthase (glutamine-hydrolysing): PM3016_526.
Step 3: GMP <=> GDP. ATP + GMP <=> ADP + GDP (R00332, EC 2.7.4.8). Catalysed by guanylate kinase: PM3016_428, PM3016_5250.
Step 4: GDP <=> GTP. ATP + GDP <=> ADP + GTP (R00330, EC 2.7.4.6). Catalysed by nucleoside-diphosphate kinase: PM3016_2820, PM3016_3027.

Guanine ribonucleotide degradation, GMP => Urate (module M00959, partly present)
Step 1: GMP => Guanosine. GMP + H2O <=> Guanosine + Orthophosphate (R01227, EC 3.1.3.5). Catalysed by 2',3'-cyclic-nucleotide 2'-phosphodiesterase / 3'-nucleotidase / 5'-nucleotidase: PM3016_5940; 5'-nucleotidase / UDP-sugar diphosphatase: PM3016_6937.
Step 2: Guanosine <=> Guanine. Guanosine + Orthophosphate <=> Guanine + alpha-D-Ribose 1-phosphate (R02147, EC 2.4.2.1). Catalysed by purine-nucleoside phosphorylase: PM3016_2950, PM3016_2951; purine-nucleoside/S-methyl-5'-thioadenosine phosphorylase / adenosine deaminase: PM3016_5497; purine/pyrimidine-nucleoside phosphorylase: PM3016_580.
Step 3: Guanine => Xanthine. Reaction R01676. No gene is listed for this step.
Step 4: Xanthine => Urate. Reaction R02103 (PM3016_3445), as in step 7 of module M00958.

Further reactions
- D-Ribose 5-phosphate => 5-Phospho-alpha-D-ribose 1-diphosphate. ATP + D-Ribose 5-phosphate <=> AMP + 5-Phospho-alpha-D-ribose 1-diphosphate (R01049, EC 2.7.6.1). Catalysed by ribose-phosphate pyrophosphokinase: PM3016_184, PM3016_4437.
- 1-(5'-Phosphoribosyl)-5-amino-4-imidazolecarboxamide <=> 5-Amino-4-imidazolecarboxyamide. 1-(5'-Phosphoribosyl)-5-amino-4-imidazolecarboxamide + Diphosphate <=> 5-Amino-4-imidazolecarboxyamide + 5-Phospho-alpha-D-ribose 1-diphosphate (R04378, EC 2.4.2.7). Catalysed by adenine phosphoribosyltransferase: PM3016_6014.
- Adenine => Hypoxanthine. Adenine + H2O <=> Hypoxanthine + Ammonia (R01244, EC 3.5.4.2). Catalysed by adenine deaminase: PM3016_7268.
- Hypoxanthine => IMP. IMP + Diphosphate <=> Hypoxanthine + 5-Phospho-alpha-D-ribose 1-diphosphate (R01132, EC 2.4.2.8). Catalysed by hypoxanthine phosphoribosyltransferase: PM3016_7123.
- Adenine <=> Deoxyadenosine. Deoxyadenosine + Orthophosphate <=> Adenine + 2-Deoxy-D-ribose 1-phosphate (R02557, EC 2.4.2.1). Catalysed by purine-nucleoside phosphorylase: PM3016_2950, PM3016_2951.
- dAMP <=> dADP. ATP + dAMP <=> ADP + dADP (R01547, EC 2.7.4.3). Catalysed by adenylate kinase: PM3016_7048.
- dAMP <=> Deoxyadenosine. dAMP + H2O <=> Deoxyadenosine + Orthophosphate (R02088, EC 3.1.3.5, 3.1.3.89). Catalysed by 2',3'-cyclic-nucleotide 2'-phosphodiesterase / 3'-nucleotidase / 5'-nucleotidase: PM3016_5940; 5'-deoxynucleotidase: PM3016_1606; 5'-nucleotidase / UDP-sugar diphosphatase: PM3016_6937.
- Deoxyinosine <=> Hypoxanthine. Deoxyinosine + Orthophosphate <=> Hypoxanthine + 2-Deoxy-D-ribose 1-phosphate (R02748, EC 2.4.2.1). Catalysed by purine-nucleoside phosphorylase: PM3016_2950, PM3016_2951.
- AMP <=> Adenine. AMP + Diphosphate <=> Adenine + 5-Phospho-alpha-D-ribose 1-diphosphate (R00190, EC 2.4.2.7). Catalysed by adenine phosphoribosyltransferase: PM3016_6014.
- Adenosine <=> Adenine. Adenosine + Orthophosphate <=> Adenine + alpha-D-Ribose 1-phosphate (R01561, EC 2.4.2.1). Catalysed by purine-nucleoside phosphorylase: PM3016_2950, PM3016_2951; purine-nucleoside/S-methyl-5'-thioadenosine phosphorylase / adenosine deaminase: PM3016_5497; purine/pyrimidine-nucleoside phosphorylase: PM3016_580.
- Xanthine => Xanthosine 5'-phosphate. Xanthosine 5'-phosphate + Diphosphate <=> Xanthine + 5-Phospho-alpha-D-ribose 1-diphosphate (R02142, EC 2.4.2.22, 2.4.2.8). Catalysed by hypoxanthine phosphoribosyltransferase: PM3016_7123; xanthine phosphoribosyltransferase: PM3016_1968, PM3016_6480, PM3016_7430.
- Xanthosine 5'-phosphate => Xanthosine. Xanthosine 5'-phosphate + H2O <=> Xanthosine + Orthophosphate (R02719, EC 3.1.3.5). Catalysed by 2',3'-cyclic-nucleotide 2'-phosphodiesterase / 3'-nucleotidase / 5'-nucleotidase: PM3016_5940; 5'-nucleotidase / UDP-sugar diphosphatase: PM3016_6937.
- Xanthosine <=> Xanthine. Xanthosine + Orthophosphate <=> Xanthine + alpha-D-Ribose 1-phosphate (R02297, EC 2.4.2.1). Catalysed by purine-nucleoside phosphorylase: PM3016_2950, PM3016_2951; purine/pyrimidine-nucleoside phosphorylase: PM3016_580.
- Allantoate => (S)-Ureidoglycine. Allantoate + H2O <=> (S)-Ureidoglycine + Ammonia + CO2 (R02423, EC 3.5.3.9). Catalysed by allantoate deiminase: PM3016_3463.
- (S)-Ureidoglycolate <=> Urea + Glyoxylate. (S)-Ureidoglycolate <=> Glyoxylate + Urea (R00776, EC 4.3.2.3). Catalysed by ureidoglycolate lyase: PM3016_2324.
- Urea => HCO3- + Ammonia. Urea + 2 H2O <=> HCO3- + 2 Ammonia (R13420, EC 3.5.1.5). Catalysed by urease subunit alpha: PM3016_1091; urease subunit beta: PM3016_1090; urease subunit gamma: PM3016_1089.
- (S)-Ureidoglycine => Glycine + Oxalureate. (S)-Ureidoglycine + Glyoxylate <=> Glycine + Oxalureate (R10908, EC 2.6.1.112). Catalysed by (S)-ureidoglycine---glyoxylate transaminase: PM3016_3464.
- P1,P4-Bis(5'-adenosyl)tetraphosphate => ADP. P1,P4-Bis(5'-adenosyl)tetraphosphate + H2O <=> 2 ADP (R00125, EC 3.6.1.41). Catalysed by bis(5'-nucleosyl)-tetraphosphatase (symmetrical): PM3016_5621.
- ATP => 3',5'-Cyclic AMP. ATP <=> 3',5'-Cyclic AMP + Diphosphate (R00089, EC 4.6.1.1). Catalysed by adenylate cyclase: PM3016_1937.
- 3',5'-Cyclic AMP => AMP. 3',5'-Cyclic AMP + H2O <=> AMP (R00191, EC 3.1.4.53). Catalysed by 3',5'-cyclic-AMP phosphodiesterase: PM3016_1327, PM3016_967.
- Guanine => GMP. GMP + Diphosphate <=> Guanine + 5-Phospho-alpha-D-ribose 1-diphosphate (R01229, EC 2.4.2.22, 2.4.2.8). Catalysed by hypoxanthine phosphoribosyltransferase: PM3016_7123; xanthine phosphoribosyltransferase: PM3016_1968, PM3016_6480, PM3016_7430.
- dGTP => dGMP. dGTP + H2O <=> dGMP + Diphosphate (R01855, EC 3.6.1.-). Catalysed by XTP/dITP diphosphohydrolase: PM3016_6103.
- dGMP <=> Deoxyguanosine. dGMP + H2O <=> Deoxyguanosine + Orthophosphate (R01968, EC 3.1.3.5, 3.1.3.89). Catalysed by 2',3'-cyclic-nucleotide 2'-phosphodiesterase / 3'-nucleotidase / 5'-nucleotidase: PM3016_5940; 5'-deoxynucleotidase: PM3016_1606; 5'-nucleotidase / UDP-sugar diphosphatase: PM3016_6937.
- dGMP <=> dGDP. ATP + dGMP <=> ADP + dGDP (R02090, EC 2.7.4.8). Catalysed by guanylate kinase: PM3016_428, PM3016_5250.
- N6-Succino-2-amino-2'-deoxyadenylate => dZMP. N6-Succino-2-amino-2'-deoxyadenylate <=> dZMP + Fumarate (R12851, EC 4.3.2.2). Catalysed by adenylosuccinate lyase: PM3016_6887.
- dZMP => dZDP. dZMP + ATP <=> dZDP + ADP (R12852, EC 2.7.4.8). Catalysed by guanylate kinase: PM3016_428, PM3016_5250.
- dZDP => dZTP. dZDP + ATP <=> dZTP + ADP (R12853, EC 2.7.4.6). Catalysed by nucleoside-diphosphate kinase: PM3016_2820, PM3016_3027.
- Deoxyguanosine <=> Guanine. Deoxyguanosine + Orthophosphate <=> Guanine + 2-Deoxy-D-ribose 1-phosphate (R01969, EC 2.4.2.1). Catalysed by purine-nucleoside phosphorylase: PM3016_2950, PM3016_2951.
- dGTP => Deoxyguanosine. dGTP + H2O <=> Deoxyguanosine + Triphosphate (R01856, EC 3.1.5.1). Catalysed by dGTPase: PM3016_295.
- GTP => Guanosine 3'-diphosphate 5'-triphosphate. ATP + GTP <=> AMP + Guanosine 3'-diphosphate 5'-triphosphate (R00429, EC 2.7.6.5). Catalysed by GTP diphosphokinase / guanosine-3',5'-bis(diphosphate) 3'-diphosphatase: PM3016_6009; GTP pyrophosphokinase: PM3016_1183, PM3016_1942.
- Guanosine 3'-diphosphate 5'-triphosphate <=> Guanosine 3',5'-bis(diphosphate). Guanosine 3'-diphosphate 5'-triphosphate + H2O <=> Guanosine 3',5'-bis(diphosphate) + Orthophosphate (R03409, EC 3.6.1.11, 3.6.1.40). Catalysed by exopolyphosphatase / guanosine-5'-triphosphate,3'-diphosphate pyrophosphatase: PM3016_1599.
- Guanosine 3',5'-bis(diphosphate) <=> GDP. Guanosine 3',5'-bis(diphosphate) + H2O <=> GDP + Diphosphate (R00336, EC 3.1.7.2). Catalysed by GTP diphosphokinase / guanosine-3',5'-bis(diphosphate) 3'-diphosphatase: PM3016_6009.
- GTP => 3',5'-Cyclic GMP. GTP <=> 3',5'-Cyclic GMP + Diphosphate (R00434, EC 4.6.1.1). Catalysed by adenylate cyclase: PM3016_1937.
- IDP <=> ITP. ATP + IDP <=> ADP + ITP (R00722, EC 2.7.4.6). Catalysed by nucleoside-diphosphate kinase: PM3016_2820, PM3016_3027.
- ITP => IMP. ITP + H2O <=> IMP + Diphosphate (R00720, EC 3.6.1.66). Catalysed by XTP/dITP diphosphohydrolase: PM3016_6103.
- ADP-ribose => D-Ribose 5-phosphate. ADP-ribose + H2O <=> AMP + D-Ribose 5-phosphate (R01054, EC 3.6.1.13, 3.6.1.-). Catalysed by ADP-ribose diphosphatase: PM3016_2943.
- alpha-D-Ribose 1-phosphate <=> D-Ribose 5-phosphate (R01057, EC 5.4.2.2, 5.4.2.7). Catalysed by phosphoglucomutase: PM3016_78; phosphopentomutase: PM3016_4694.
- XTP => Xanthosine 5'-phosphate. XTP + H2O <=> Xanthosine 5'-phosphate + Diphosphate (R02720, EC 3.6.1.66). Catalysed by XTP/dITP diphosphohydrolase: PM3016_6103.
- dIDP <=> dITP. ATP + dIDP <=> ADP + dITP (R03530, EC 2.7.4.6). Catalysed by nucleoside-diphosphate kinase: PM3016_2820, PM3016_3027.
- dITP => 2'-Deoxyinosine 5'-phosphate. dITP + H2O <=> 2'-Deoxyinosine 5'-phosphate + Diphosphate (R03531, EC 3.6.1.66). Catalysed by XTP/dITP diphosphohydrolase: PM3016_6103.
- 2',3'-Cyclic AMP => 3'-AMP. 2',3'-Cyclic AMP + H2O <=> 3'-AMP (R03537, EC 3.1.4.16). Catalysed by 2',3'-cyclic-nucleotide 2'-phosphodiesterase / 3'-nucleotidase: PM3016_6481; 2',3'-cyclic-nucleotide 2'-phosphodiesterase / 3'-nucleotidase / 5'-nucleotidase: PM3016_5940; 2',3'-cyclic-nucleotide 2'-phosphodiesterase: PM3016_5075.
- 3'-AMP => Adenosine. 3'-AMP + H2O <=> Adenosine + Orthophosphate (R01562, EC 3.1.3.6). Catalysed by 2',3'-cyclic-nucleotide 2'-phosphodiesterase / 3'-nucleotidase: PM3016_6481; 2',3'-cyclic-nucleotide 2'-phosphodiesterase / 3'-nucleotidase / 5'-nucleotidase: PM3016_5940.
- 2',3'-Cyclic GMP => Guanosine 3'-phosphate. 2',3'-Cyclic GMP + H2O <=> Guanosine 3'-phosphate (R05135, EC 3.1.4.16). Catalysed by 2',3'-cyclic-nucleotide 2'-phosphodiesterase / 3'-nucleotidase: PM3016_6481; 2',3'-cyclic-nucleotide 2'-phosphodiesterase / 3'-nucleotidase / 5'-nucleotidase: PM3016_5940; 2',3'-cyclic-nucleotide 2'-phosphodiesterase: PM3016_5075.
- Guanosine 3'-phosphate => Guanosine. Guanosine 3'-phosphate + H2O <=> Guanosine + Orthophosphate (R02148, EC 3.1.3.6). Catalysed by 2',3'-cyclic-nucleotide 2'-phosphodiesterase / 3'-nucleotidase: PM3016_6481; 2',3'-cyclic-nucleotide 2'-phosphodiesterase / 3'-nucleotidase / 5'-nucleotidase: PM3016_5940.
- Sulfate => Adenylyl sulfate. ATP + Sulfate <=> Diphosphate + Adenylyl sulfate (R00529, EC 2.7.7.4). Catalysed by sulfate adenylyltransferase: PM3016_7035.
- Adenylyl sulfate => 3'-Phosphoadenylyl sulfate. ATP + Adenylyl sulfate <=> ADP + 3'-Phosphoadenylyl sulfate (R00509, EC 2.7.1.25). Catalysed by adenylylsulfate kinase: PM3016_3734.

Modules complete in this genome
- Adenine ribonucleotide biosynthesis, IMP => ADP,ATP (M00049)
- Deoxyribonucleotide biosynthesis, ADP/GDP/CDP/UDP => dATP/dGTP/dCTP/dUTP (M00053)
- PRPP biosynthesis, ribose-5P => PRPP (M00005)
